cottewii_gcf (tomstoten/bionetwork_project), a genome-scale metabolic model of an organism or community that the file does not name: subsystems with one or two reactions
The model file names no subsystems; reactions are grouped by the subsystem or pathway that their identifiers have in BiGG, VMH, KEGG or MetaCyc, so a group may be only a fragment of its pathway.

lovastatin biosynthesis
- 11 NADPH + S-Adenosyl-L-methionine + Acetyl-CoA + 18 H+ + 8 Malonyl-CoA => 11 NADP + 9 CoA + 8 CO2 + S-Adenosyl-homocysteine + Dihydromonacolin L + 6 H2O in the cytosol. Acyl-Coa:Malonyl-Coa C-Acyltransferase (Decarboxylating, Oxoacyl- And Enoyl-Reducing, Thioester-Hydrolysing) (EC 2.3.1.161), no gene assigned.

Cyanoamino acid metabolism
- L-Cysteine + HCN <=> H2S + L-3-Cyanoalanine + H+ in the cytosol. Cysteine hydrogen-sulfide-lyase (adding HCN) (EC 4.4.1.9), no gene assigned.
- L-Asparagine <=> H2O + L-3-Cyanoalanine in the cytosol. L-Asparagine Hydro-Lyase (3-Cyanoalanine-Forming) (EC 4.2.1.65), no gene assigned.

NAD/NADH phosphorylation and dephosphorylation
- ATP + NADH <=> NADPH + ADP + H+ in the cytosol. ATP:NADH 2'-phosphotransferase (EC 2.7.1.86), no gene assigned.

superpathway of cytosolic glycolysis (plants), pyruvate dehydrogenase and TCA cycle
- 2-Oxoglutarate + NAD + CoA <=> Succinyl-CoA + NADH + CO2 in the cytosol. 2-Oxoglutarate Dehydrogenase Complex (EC 1.2.1.M9, 1.2.4.2, 1.8.1.4), no gene assigned.

Alanine, aspartate and glutamate metabolism
- L-Aspartate + L-Glutamine + H2O + ATP => PPi + AMP + L-Glutamate + L-Asparagine + 2 H+ in the cytosol. L-aspartate:L-glutamine amido-ligase (AMP-forming) (EC 6.3.5.4), no gene assigned.
- L-Alanine + 2-Oxoglutarate <=> Pyruvate + L-Glutamate in the cytosol. L-Alanine:2-oxoglutarate aminotransferase (EC 2.6.1.2), no gene assigned.

Lysine degradation
- N6,N6,N6-Trimethyl-L-lysine + 2 Protein <=> Protein N6,N6,N6-trimethyl-L-lysine + 2 H2O in the cytosol. rxn11598 (EC 3.4.-.-), no gene assigned.
- L-Lysine + H+ => Cadaverine + CO2 in the cytosol. Lysine Decarboxylase (EC 4.1.1.18), no gene assigned.

pyoverdine I biosynthesis
- 2 N5-formyl-N5-hydroxy-L-ornithine + L-Lysine + L-Arginine + 2 L-Serine + 2 L-Threonine + L-2,4-Diaminobutyrate + L-Glutamate + L-Tyrosine <=> ferribactin + 12 H2O in the cytosol. RXN-11126, no gene assigned.
- 11 ATP + L-Glutamate + L-Lysine + L-Arginine + 2 L-Serine + L-Tyrosine + 2 L-Threonine + L-2,4-Diaminobutyrate + 2 N5-formyl-N5-hydroxy-L-ornithine <=> H2O + 11 PPi + 11 AMP + 22 H+ + ferribactin in the cytosol. rxn42091_c, no gene assigned.

superpathway of phospholipid biosynthesis I (bacteria)
- strcoa + Glycerol-3-phosphate <=> 1-octadecanoyl-sn-glycerol 3-phosphate + CoA in the cytosol. Rxnqt-4383.R (EC 2.3.1.15), no gene assigned.

suberin monomers biosynthesis
- O2 + Red-NADPH-Hemoprotein-Reductases + Palmitate <=> Flavin + H2O in the cytosol. rxn46340_c, no gene assigned.

Nicotinate and nicotinamide metabolism
- Nicotinamide ribonucleotide + H2O <=> ribose-5-phosphate + Nicotinamide + H+ in the cytosol. Nicotinamide D-ribonucleotide phosphoribohydrolase (EC 3.2.2.14, 3.2.2.6), no gene assigned.
- ATP + Nicotinamide ribonucleotide <=> NAD + PPi in the cytosol. ATP:nicotinamide-nucleotide adenylyltransferase (EC 2.7.7.1, 2.7.7.18), no gene assigned.

Vitamin B6 metabolism
- Pyridoxol + NADP <=> NADPH + H+ + Pyridoxal in the cytosol. Pyridoxine:NADP+ 4-oxidoreductase (EC 1.1.1.65), no gene assigned.
- Pyridoxal + ATP <=> Pyridoxal phosphate + ADP + H+ in the cytosol. ATP:pyridoxal 5'-phosphotransferase (EC 2.7.1.35), no gene assigned.

superpathway of fatty acid biosynthesis initiation (E. coli)
- Malonyl-CoA + ACP <=> CoA in the cytosol. rxn46596_c (EC 2.3.1.39), no gene assigned.
- Acetyl-CoA + ACP <=> CoA in the cytosol. rxn40718_c (EC 2.3.1.38), no gene assigned.

Pyrimidine metabolism
- PPi => TTP in the cytosol. Deoxythymidine Triphosphate:Dna Deoxynucleotidyltransferase (Dna-Directed) (EC 2.7.7.7), no gene assigned.
- PPi => dCTP in the cytosol. Deoxycytidine Triphosphate:Dna Deoxynucleotidyltransferase (Dna-Directed) (EC 2.7.7.7), no gene assigned.

Valine, leucine and isoleucine biosynthesis
- Pyruvate + L-Valine <=> L-Alanine + 3-Methyl-2-oxobutanoate in the cytosol. L-Valine:pyruvate aminotransferase (EC 2.6.1.66), no gene assigned.

Glutathione metabolism
- 2 GSH + H2S2O3 <=> Oxidized glutathione + H+ + Sulfite + H2S in the cytosol. Thiosulfate:thiol sulfurtransferase (EC 2.8.1.3), no gene assigned.

Glycerophospholipid metabolism
- CTP + 1,2-diacyl-sn-glycerol 3-phosphate <=> PPi + CDP-diacylglycerol in the cytosol. CTP:phosphatidate cytidyltransferase (EC 2.7.7.41), no gene assigned.
- H2O + CDP-diacylglycerol <=> CMP + 2 H+ + 1,2-diacyl-sn-glycerol 3-phosphate in the cytosol. CDPdiacylglycerol phosphatidylhydrolase (EC 3.6.1.26), no gene assigned.

pyrimidine deoxyribonucleotides de novo biosynthesis II
- H2O + CO2 => UTP + Formate + H+ in the cytosol. rxn44805_c, no gene assigned.
- H2O + CO2 => Formate + CTP + H+ in the cytosol. rxn43505_c, no gene assigned.

L-phenylalanine degradation III
- L-Alanine => Pyruvate + L-Phenylalanine in the cytosol. rxn48224_c, no gene assigned.

Biosynthesis of 12-, 14- and 16-membered macrolides
- 9 NADPH + 21 H+ + 7 Malonyl-CoA + Isobutyryl-CoA + 5 Methylmalonyl-CoA <=> 5 H2O + 9 NADP + 13 CoA + 12 CO2 + 6,8a-Seco-6,8a-deoxy-5-oxoavermectin ''2b'' aglycone in the cytosol. R06482, no gene assigned.

superpathway of indole-3-acetate conjugate biosynthesis
- Indoleacetate + ATP + L-Leucine => PPi + AMP + H+ in the cytosol. rxn46381_c, no gene assigned.

nitrogen fixation II (flavodoxin)
- H2O + ATP + 7 H+ + N2 + 6 Reduced-flavodoxins <=> ADP + Phosphate + 2 NH3 + 6 Oxidized-flavodoxins in the cytosol. Reduced Flavodoxin:Dinitrogen Oxidoreductase (Atp-Hydrolysing) (EC 1.19.6.1), no gene assigned.

Riboflavin metabolism
- FAD + H2O => FMN + AMP + 2 H+ in the cytosol. FAD nucleotidohydrolase (EC 3.6.1.18, 3.6.1.9), no gene assigned.
- Riboflavin + ATP <=> ADP + FMN in the cytosol. ATP:riboflavin 5'-phosphotransferase (EC 2.7.1.26), no gene assigned.

Glycerolipid metabolism
- 1,2-Diacyl-sn-glycerol + ATP <=> ADP + H+ + 1,2-diacyl-sn-glycerol 3-phosphate in the cytosol. ATP:1,2-diacylglycerol 3-phosphotransferase (EC 2.7.1.107), no gene assigned.
- ATP + Glycerol <=> ADP + H+ + Glycerol-3-phosphate in the cytosol. ATP:glycerol 3-phosphotransferase (EC 2.7.1.30), no gene assigned.

superpathway of purine nucleotides de novo biosynthesis II
- ADP => dADP + ATP in the cytosol. rxn45359_c, no gene assigned.

pyridoxal 5'-phosphate biosynthesis II
- L-Glutamine + ribose-5-phosphate + Glyceraldehyde3-phosphate => 3 H2O + Phosphate + Pyridoxal phosphate + L-Glutamate + H+ in the cytosol. Pyridoxal 5'-Phosphate Synthase (Glutamine Hydrolyzing) (EC 4.3.3.6), no gene assigned.

nitrite-dependent anaerobic methane oxidation
- 2 NO <=> O2 + N2 in the cytosol. R09996, no gene assigned.

Carotenoid biosynthesis
- 4,4'-Diaponeurosporene + 3 FADH2 => Dehydrosqualene + 3 FAD in the cytosol. 4,4'-Diapophytoene:Fad Oxidoreductase (EC 1.3.8.o), no gene assigned.
- Dehydrosqualene => 4,4'-Diaponeurosporene + 6 H+ in the cytosol. 4,4'-Diapophytoene:Fad Oxidoreductase (EC 1.3.8.2), no gene assigned.

superpathway of histidine, purine, and pyrimidine biosynthesis
- Phosphate + H+ => L-Aspartate + Carbamoylphosphate in the cytosol. rxn46468_c (EC 2.1.3.2), no gene assigned.

4-aminophenol degradation
- p-Aminophenol + H2O + H+ <=> NH3 + Quinol in the cytosol. benzene-1,4-diol synthase (EC 3.5.4.-), no gene assigned.

lupanine biosynthesis
- 4 Pyruvate + 3 Cadaverine <=> Aphylline + 3 H2O + 4 L-Alanine + H+ in the cytosol. RXN-8688, no gene assigned.
- Aphylline <=> Lupanine in the cytosol. RXN-8692, no gene assigned.

One carbon pool by folate
- 2 NAD + Tetrahydrofolate <=> Folate + 2 NADH + 2 H+ in the cytosol. 5,6,7,8-Tetrahydrofolate:NAD+ oxidoreductase (EC 1.5.1.3), no gene assigned.

Inositol phosphate metabolism
- H2O + 1-Phosphatidyl-myo-inositol <=> H+ + Inositol 1-phosphate + 1,2-Diacyl-sn-glycerol in the cytosol. 1-Phosphatidyl-D-myo-inositol inositolphosphohydrolase (EC 3.1.4.3, 4.6.1.13), no gene assigned.

Glycolysis / Gluconeogenesis
- Oxaloacetate + GTP <=> CO2 + GDP + Phosphoenolpyruvate in the cytosol. Gtp:Oxaloacetate Carboxy-Lyase (Adding Gtp;Phosphoenolpyruvate-Forming) (EC 4.1.1.32), no gene assigned.

L-tyrosine degradation III
- L-Alanine => Pyruvate + L-Tyrosine in the cytosol. rxn45449_c, no gene assigned.

Porphyrin and chlorophyll metabolism
- 3 O2 + ProtoporphyrinogenIX <=> 3 H2O2 + Protoporphyrin in the cytosol. Protoporphyrinogen Oxidase (EC 1.3.3.4), no gene assigned.

superpathway of phospholipid biosynthesis II (plants)
- ADP + H+ => ATP + Choline in the cytosol. rxn48239_c (EC 2.7.1.32), no gene assigned.

Starch and sucrose metabolism
- H2O <=> Dextrin in the cytosol. 1,4-alpha-D-Glucan glucanohydrolase (EC 3.2.1.1), no gene assigned.

trichloroethene degradation
- Trichloroacetate + 2 NADPH + O2 <=> Oxalate + 2 NADP + 2 H+ + 3 Cl- in the cytosol. rxn44874_c, no gene assigned.
- Dichloroacetate => Oxalate in the cytosol. RXN-9152, no gene assigned.

1,3-propanediol biosynthesis (engineered)
- D-Glucose [extracellular] + H+ [extracellular] <=> D-Glucose [cytosol] + H+ [cytosol]. D-glucose transport in via proton symport, no gene assigned.

iron reduction and absorption
- 2 Fe2+ [extracellular] <=> 2 Fe2+ [cytosol]. RXN-9458.ce, no gene assigned.

histamine degradation
- S-Adenosyl-L-methionine + Histamine => S-Adenosyl-homocysteine + H+ in the cytosol. rxn44609_c (EC 2.1.1.8), no gene assigned.